AGORA 1.03 Bacteroides caccae ATCC 43185: genome-scale metabolic model of Bacteroides caccae ATCC 43185
AGORA reconstructs the metabolism of human gut microbes semi-automatically (Magnusdottir et al. 2017, PMID 27893703).

The model has 1251 reactions, 1072 metabolites and 728 genes. Metabolites by compartment: cytosol 918, extracellular space 154.

Subsystems (reactions, genes):
- Exchange/demand reaction: 168, 100
- Transport, extracellular: 117, 53
- Fatty acid synthesis: 117, 13
- Glycerophospholipid metabolism: 108, 14
- Nucleotide interconversion: 66, 33
- Cell wall biosynthesis: 31, 20
- Lipopolysaccharide biosynthesis: 30, 11
- Folate metabolism: 28, 19
- Valine, leucine, and isoleucine metabolism: 26, 13
- Glycolysis/gluconeogenesis: 25, 28
- Aminosugar metabolism: 22, 37
- Arginine and proline metabolism: 21, 19
- Starch and sucrose metabolism: 19, 24
- Glycine, serine, alanine, and threonine metabolism: 19, 22
- Pentose phosphate pathway: 19, 19
- Peptide metabolism: 18, 4
- Biotin metabolism: 17, 10
- Citric acid cycle: 17, 17
- Methionine and cysteine metabolism: 17, 13
- Plant polysaccharide degradation: 17, 6
- Pyrimidine synthesis: 15, 17
- NAD metabolism: 15, 12
- O-Glycan degradation: 15, 0
- Vitamin B6 metabolism: 14, 8
- Pentose and glucuronate interconversions: 14, 16
- Fructose and mannose metabolism: 14, 16
- Vitamin B2 metabolism: 13, 12
- Purine catabolism: 12, 9
- Pyruvate metabolism: 12, 12
- Purine synthesis: 12, 12
- Histidine metabolism: 12, 8
- Glutamate metabolism: 11, 12
- Reactions with no subsystem: 11, 24
- Phenylalanine metabolism: 11, 11
- CoA synthesis: 10, 8
- Terpenoid backbone biosynthesis: 10, 8
- Alanine and aspartate metabolism: 9, 18
- Ubiquinone and other terpenoid-quinone biosynthesis: 9, 8
- Tryptophan metabolism: 9, 11
- Chondroitin sulfate degradation: 9, 0
- Pyrimidine catabolism: 9, 7
- Lysine metabolism: 8, 6
- Thiamine metabolism: 8, 11
- Heme synthesis: 6, 0
- Galactose metabolism: 6, 31
- Glyoxylate and dicarboxylate metabolism: 6, 3
- Vitamin B12 metabolism: 5, 1
- Inositol phosphate metabolism: 5, 4
- Propanoate metabolism: 5, 6
- Urea cycle: 4, 3
- Nucleotide salvage pathway: 4, 3
- Sulfur metabolism: 4, 3
- Tyrosine metabolism: 4, 3
- Unassigned: 4, 6
- Fatty acid oxidation: 3, 6
- Butanoate metabolism: 3, 5
- Hyaluronan metabolism: 3, 0
- Others: 3, 2
- Miscellaneous: 2, 1
- Nitrogen metabolism: 2, 4
- Cholesterol metabolism: 2, 2
- Nucleotide sugar metabolism: 2, 3
- tRNA Charging: 2, 1
- ROS detoxification: 2, 6
- Aminobenzoate degradation: 1, 3
- Tropane, piperidine and pyridine alkaloid biosynthesis: 1, 0
- Phosphonate and phosphinate metabolism: 1, 1
- Methane metabolism: 1, 0
- Glutathione metabolism: 1, 4
- beta-Alanine metabolism: 1, 1
- Tetrahydrobiopterin metabolism: 1, 1
- Squalene and cholesterol synthesis: 1, 1
- Aminophosphonate metabolism: 1, 1
- Lipoate metabolism: 1, 1

Biomass reaction biomass536: 0.0078094 acyl carrier protein + 0.029088 Peptidoglycan polymer (n subunits) + 0.50006 L-alanine + 0.0078094 S-Adenosyl-L-methionine + 0.28827 L-argininium(1+) + 0.23468 L-asparagine + 0.23468 L-aspartate(1-) + 40.1701 ATP + 0.0078094 calcium(2+) + 0.0078094 Chloride + 0.0078094 Coenzyme A + 0.0078094 Co2+ + 0.029088 core oligosaccharide lipid A + 0.12988 CTP + 0.0078094 Cu2+ + 0.08898 L-cysteine + 0.011747 dATP + 0.011747 dCTP + 0.011747 dGTP + DNA replication + 0.011747 dTTP + 0.0078094 Flavin adenine dinucleotide oxidized + 0.0078094 Fe2+ + 0.0078094 Fe3+ + 0.25601 L-glutamine + 0.25601 L-glutamate(1-) + 0.5958 Glycine + 0.2091 GTP + 34.7965 Water + 0.092623 L-histidine + 0.28255 L-isoleucine + 0.0078094 potassium + 0.43866 L-leucine + 0.33355 L-lysinium(1+) + 0.14934 L-methionine + 0.0078094 magnesium + 0.0078094 Mn2+ + 0.0078094 Nicotinamide adenine dinucleotide + 0.0078094 Nicotinamide adenine dinucleotide phosphate + 0.18056 L-phenylalanine + 0.21543 L-proline + Protein biosynthesis + 0.0078094 Pyridoxal 5-phosphate + 0.0078094 Riboflavin + RNA transcription + 0.2097 L-serine + 0.0078094 sulfate + 0.24665 L-threonine + 0.055157 L-tryptophan + 0.13425 L-tyrosine + 0.029088 Undecaprenyl diphosphate + 0.14027 UTP + 0.4116 L-valine + 0.0078094 Zinc => 0.029088 Peptidoglycan polymer (n-1 subunits) + 40 ADP + 0.0078094 apoprotein + Produced biomass + 40 proton + 39.9922 hydrogenphosphate + 0.6024 Diphosphate